Biosynthesis of ansamycins in Erysipelothrix rhusiopathiae (strain Fujisawa)
Subsystem of Path2Models BMID000000140695, a genome-scale metabolic model of Erysipelothrix rhusiopathiae (strain Fujisawa). It holds 1 reaction and 1 gene.
The model assigns no subsystems; reactions are grouped by the KEGG pathway of their KEGG reaction, so a group may be only a fragment of its pathway. Arrows are two-way because the pipeline did not curate directions.

1. sedoheptulose-7-phosphate:D-glyceraldehyde-3-phosphate glycolaldehydetransferase, EC 2.2.1.-, 2.2.1.1
   sedoheptulose 7-phosphate(2-) + 1-deoxy-1-imino-D-erythrose 4-phosphate ⇌ 3-amino-3-deoxy-D-fructose 6-phosphate + D-ribose 5-phosphate  (intracellular)
   Genes: tkt [ERH_1578]